One subsystem of . (ModelSEED/MicrobiomeNotebooks), a genome-scale metabolic model of Bacteroides sp. D2: 38 reactions and 24 genes.
The model file names no subsystems; reactions are grouped by the subsystem or pathway that their identifiers have in BiGG, VMH, KEGG or MetaCyc, so a group may be only a fragment of its pathway.

- (R)-3-Hydroxyoctanoyl-[acyl-carrier protein] <=> H2O + (2E)-Octenoyl-[acp] in the cytosol. (3R)-3-Hydroxybutanoyl-[acyl-carrier-protein] hydro-lyase (EC 2.3.1.85, 2.3.1.86, 4.2.1.58), encoded by KJGNCK_11425.
- NADH + H+ + (2E)-Octenoyl-[acp] => NAD + Octanoyl-ACP in the cytosol. Octanoyl-[acyl-carrier protein]:malonyl-CoA C-acyltransferase(decarboxylating, oxoacyl- and enoyl-reducing) (EC 1.3.1.9, 2.3.1.86), encoded by KJGNCK_11360.
- H2O + Octanoyl-ACP => H+ + octanoate + ACP in the cytosol. fatty-acyl-ACP hydrolase (EC 3.1.2.-, 3.1.2.14), encoded by KJGNCK_26520.
- CoA + H+ + hexadecanoyl-acp <=> Palmitoyl-CoA + ACP in the cytosol. [Acyl-carrier-protein] acetyltransferase, encoded by KJGNCK_19590.
- H+ + Malonyl-CoA + ACP <=> CoA + Malonyl-acyl-carrierprotein- in the cytosol. Malonyl-CoA:[acyl-carrier-protein] S-malonyltransferase (EC 2.3.1.39, 2.3.1.85, 2.3.1.86), encoded by KJGNCK_19590 and (KJGNCK_03755 or KJGNCK_10145 or KJGNCK_10175).
- Butyryl-ACP + Malonyl-acyl-carrierprotein- => CO2 + 3-Oxohexanoyl-[acp] + ACP in the cytosol. butyryl-[acyl-carrier protein]:malonyl-[acyl-carrier-protein] C-acyltransferase (decarboxylating) (EC 2.3.1.179, 2.3.1.180, 2.3.1.41), encoded by KJGNCK_09530 or KJGNCK_17640 or KJGNCK_10180 or KJGNCK_03760 or KJGNCK_10140 or KJGNCK_10150.
- NADP + D-3-Hydroxyhexanoyl-[acp] <=> NADPH + 3-Oxohexanoyl-[acp] in the cytosol. (3R)-3-Hydroxyhexanoyl-[acyl-carrier-protein]:NADP+ oxidoreductase (EC 1.1.1.100, 2.3.1.85, 2.3.1.86), encoded by KJGNCK_01530 or KJGNCK_01530.
- Acetyl-CoA + ACP <=> CoA + Acetyl-ACP in the cytosol. acetyl-CoA:[acyl-carrier-protein] S-acetyltransferase (EC 2.3.1.179, 2.3.1.180, 2.3.1.38), encoded by KJGNCK_03755 or KJGNCK_10145 or KJGNCK_10175.
- Malonyl-acyl-carrierprotein- + Acetyl-ACP => CO2 + Acetoacetyl-ACP + ACP in the cytosol. Acyl-[acyl-carrier-protein]:malonyl-[acyl-carrier-protein] C-acyltransferase (decarboxylating) (EC 2.3.1.179, 2.3.1.180, 2.3.1.41), encoded by KJGNCK_09530 or KJGNCK_17640 or KJGNCK_10180 or KJGNCK_03760 or KJGNCK_10140 or KJGNCK_10150.
- NADP + (R)-3-Hydroxybutanoyl-[acyl-carrier protein] <=> NADPH + Acetoacetyl-ACP in the cytosol. (3R)-3-Hydroxybutanoyl-[acyl-carrier protein]:NADP+ oxidoreductase (EC 1.1.1.100, 2.3.1.85, 2.3.1.86), encoded by KJGNCK_01530 or KJGNCK_01530.
- H+ + Hexanoyl-ACP + Malonyl-acyl-carrierprotein- => CO2 + 3-oxooctanoyl-acp + ACP in the cytosol. hexanoyl-[acyl-carrier protein]:malonyl-[acyl-carrier-protein] C-acyltransferase (decarboxylating) (EC 2.3.1.179, 2.3.1.180, 2.3.1.41), encoded by KJGNCK_09530 or KJGNCK_17640 or KJGNCK_10180 or KJGNCK_03760 or KJGNCK_10140 or KJGNCK_10150.
- NADP + (R)-3-Hydroxyoctanoyl-[acyl-carrier protein] <=> NADPH + H+ + 3-oxooctanoyl-acp in the cytosol. (3R)-3-Hydroxyoctanoyl-[acyl-carrier-protein]:NADP+ oxidoreductase (EC 1.1.1.100, 2.3.1.85, 2.3.1.86), encoded by KJGNCK_01530 or KJGNCK_01530.
- Acetyl-CoA + Malonyl-acyl-carrierprotein- => CoA + CO2 + Acetoacetyl-ACP in the cytosol. FabH (EC 2.3.1.180), encoded by KJGNCK_09530 or KJGNCK_17640.
- Decanoyl-ACP + Malonyl-acyl-carrierprotein- => CO2 + 3-oxododecanoyl-acp + ACP in the cytosol. Decanoyl-[acyl-carrier protein]:malonyl-[acyl-carrier-protein] C-acyltransferase (decarboxylating) (EC 2.3.1.179, 2.3.1.180, 2.3.1.41), encoded by KJGNCK_09530 or KJGNCK_17640 or KJGNCK_10180 or KJGNCK_03760 or KJGNCK_10140 or KJGNCK_10150.
- NADP + D-3-Hydroxydodecanoyl-[acp] <=> NADPH + 3-oxododecanoyl-acp in the cytosol. (3R)-3-Hydroxydodecanoyl-[acyl-carrier-protein]:NADP+ oxidoreductase (EC 1.1.1.100, 2.3.1.85, 2.3.1.86), encoded by KJGNCK_01530 or KJGNCK_01530.
- Dodecanoyl-ACP + Malonyl-acyl-carrierprotein- => CO2 + 3-oxotetradecanoyl-acp + ACP in the cytosol. dodecanoyl-[acyl-carrier-protein]:malonyl-[acyl-carrier-protein] C-acyltransferase (decarboxylating) (EC 2.3.1.179, 2.3.1.180, 2.3.1.41), encoded by KJGNCK_09530 or KJGNCK_17640 or KJGNCK_10180 or KJGNCK_03760 or KJGNCK_10140 or KJGNCK_10150.
- NADP + HMA <=> NADPH + 3-oxotetradecanoyl-acp in the cytosol. (3R)-3-Hydroxytetradecanoyl-[acyl-carrier-protein]:NADP+ oxidoreductase (EC 1.1.1.100, 2.3.1.85, 2.3.1.86), encoded by KJGNCK_01530 or KJGNCK_01530.
- Myristoyl-ACP + Malonyl-acyl-carrierprotein- => CO2 + 3-oxohexadecanoyl-acp + ACP in the cytosol. Tetradecanoyl-[acyl-carrier protein]:malonyl-[acyl-carrier-protein] C-acyltransferase (decarboxylating) (EC 2.3.1.179, 2.3.1.180, 2.3.1.41), encoded by KJGNCK_09530 or KJGNCK_17640 or KJGNCK_10180 or KJGNCK_03760 or KJGNCK_10140 or KJGNCK_10150.
- NADP + R-3-hydroxypalmitoyl-acyl-carrierprotein- <=> NADPH + 3-oxohexadecanoyl-acp in the cytosol. (3R)-3-Hydroxypalmitoyl-[acyl-carrier-protein]:NADP+ oxidoreductase (EC 1.1.1.100, 2.3.1.85, 2.3.1.86), encoded by KJGNCK_01530 or KJGNCK_01530.
- Octanoyl-ACP + Malonyl-acyl-carrierprotein- => CO2 + 3-oxodecanoyl-acp + ACP in the cytosol. Octanoyl-[acyl-carrier protein]:malonyl-[acyl-carrier-protein] C-acyltransferase (decarboxylating) (EC 2.3.1.179, 2.3.1.180, 2.3.1.41), encoded by KJGNCK_09530 or KJGNCK_17640 or KJGNCK_10180 or KJGNCK_03760 or KJGNCK_10140 or KJGNCK_10150.
- NADP + (R)-3-Hydroxydecanoyl-[acyl-carrier protein] <=> NADPH + H+ + 3-oxodecanoyl-acp in the cytosol. (3R)-3-Hydroxydecanoyl-[acyl-carrier-protein]:NADP+ oxidoreductase (EC 1.1.1.100, 2.3.1.85, 2.3.1.86), encoded by KJGNCK_01530 or KJGNCK_01530.
- (R)-3-Hydroxybutanoyl-[acyl-carrier protein] <=> H2O + But-2-enoyl-[acyl-carrier protein] in the cytosol. (3R)-3-Hydroxybutanoyl-[acyl-carrier-protein] hydro-lyase (EC 4.2.1.58), encoded by KJGNCK_11425.
- NADH + 2 H+ + But-2-enoyl-[acyl-carrier protein] => NAD + Butyryl-ACP in the cytosol. Butyryl-[acyl-carrier protein]:malonyl-CoA C-acyltransferase(decarboxylating, oxoacyl- and enoyl-reducing) (EC 1.3.1.9, 2.3.1.86), encoded by KJGNCK_11360.
- HMA <=> H2O + (2E)-Tetradecenoyl-[acp] in the cytosol. (3R)-3-Hydroxypalmitoyl-[acyl-carrier-protein] hydro-lyase (EC 2.3.1.85, 2.3.1.86, 4.2.1.59), encoded by KJGNCK_11425.
- NADH + 2 H+ + (2E)-Tetradecenoyl-[acp] => NAD + Myristoyl-ACP in the cytosol. Tetradecanoyl-[acyl-carrier protein]:malonyl-CoA C-acyltransferase(decarboxylating, oxoacyl- and enoyl-reducing) (EC 1.3.1.9, 2.3.1.86), encoded by KJGNCK_11360.
- D-3-Hydroxyhexanoyl-[acp] <=> H2O + (2E)-Hexenoyl-[acp] in the cytosol. (3R)-3-Hydroxybutanoyl-[acyl-carrier-protein] hydro-lyase (EC 2.3.1.85, 2.3.1.86, 4.2.1.58), encoded by KJGNCK_11425.
- NADH + H+ + (2E)-Hexenoyl-[acp] => NAD + Hexanoyl-ACP in the cytosol. Hexanoyl-[acyl-carrier protein]:malonyl-CoA C-acyltransferase(decarboxylating, oxoacyl- and enoyl-reducing) (EC 1.3.1.9, 2.3.1.86), encoded by KJGNCK_11360.
- D-3-Hydroxydodecanoyl-[acp] <=> H2O + (2E)-Dodecenoyl-[acp] in the cytosol. (3R)-3-Hydroxybutanoyl-[acyl-carrier-protein] hydro-lyase (EC 2.3.1.85, 2.3.1.86, 4.2.1.58), encoded by KJGNCK_11425.
- NADH + 2 H+ + (2E)-Dodecenoyl-[acp] => NAD + Dodecanoyl-ACP in the cytosol. Dodecanoyl-[acyl-carrier protein]:malonyl-CoA C-acyltransferase(decarboxylating, oxoacyl- and enoyl-reducing) (EC 1.3.1.9, 2.3.1.86), encoded by KJGNCK_11360.
- H2O + Dodecanoyl-ACP => H+ + ddca + ACP in the cytosol. Dodecanoyl-[acyl-carrier-protein] hydrolase (EC 3.1.2.14, 3.1.2.21), encoded by KJGNCK_26520.
- ATP + Acetyl-CoA + H2CO3 => ADP + Phosphate + H+ + Malonyl-CoA in the cytosol. Acetyl-CoA:carbon-dioxide ligase (ADP-forming) (EC 6.4.1.2), encoded by KJGNCK_05930 or KJGNCK_23525 or KJGNCK_25740 or KJGNCK_23535 or KJGNCK_25745 or KJGNCK_23535 or KJGNCK_25745.
- R-3-hydroxypalmitoyl-acyl-carrierprotein- <=> H2O + (2E)-Hexadecenoyl-[acp] in the cytosol. (3R)-3-Hydroxypalmitoyl-[acyl-carrier-protein] hydro-lyase (EC 2.3.1.85, 2.3.1.86, 4.2.1.61), encoded by KJGNCK_11425.
- NADH + H+ + (2E)-Hexadecenoyl-[acp] => NAD + hexadecanoyl-acp in the cytosol. Hexadecanoyl-[acyl-carrier protein]:malonyl-CoA C-acyltransferase(decarboxylating, oxoacyl- and enoyl-reducing) (EC 1.3.1.9, 2.3.1.86), encoded by KJGNCK_11360.
- H2O + hexadecanoyl-acp => Palmitate + ACP in the cytosol. Oleoyl-[acyl-carrier-protein] hydrolase (EC 2.3.1.85, 3.1.2.14), encoded by KJGNCK_26520.
- ATP + CoA + Palmitate => PPi + AMP + H+ + Palmitoyl-CoA in the cytosol. Palmitate:CoA ligase (AMP-forming) (EC 6.2.1.3), encoded by KJGNCK_00055 or KJGNCK_02775 or KJGNCK_07695 or KJGNCK_16425 or KJGNCK_20825.
- (R)-3-Hydroxydecanoyl-[acyl-carrier protein] <=> H2O + H+ + (2E)-Decenoyl-[acp] in the cytosol. (3R)-3-Hydroxybutanoyl-[acyl-carrier-protein] hydro-lyase (EC 2.3.1.85, 2.3.1.86, 4.2.1.58), encoded by KJGNCK_11425.
- NADH + 2 H+ + (2E)-Decenoyl-[acp] => NAD + Decanoyl-ACP in the cytosol. Decanoyl-[acyl-carrier protein]:malonyl-CoA C-acyltransferase(decarboxylating, oxoacyl- and enoyl-reducing) (EC 1.3.1.9, 2.3.1.86), encoded by KJGNCK_11360.
- H2O + Decanoyl-ACP => H+ + Decanoate + ACP in the cytosol. fatty-acyl-ACP hydrolase (EC 3.1.2.-, 3.1.2.14), encoded by KJGNCK_26520.

Genes: KJGNCK_11425, KJGNCK_09530, KJGNCK_17640, KJGNCK_10180, KJGNCK_03760, KJGNCK_10140, KJGNCK_10150, KJGNCK_11360, KJGNCK_19590, KJGNCK_01530, KJGNCK_26520, KJGNCK_03755, KJGNCK_10145, KJGNCK_10175, KJGNCK_00055, KJGNCK_02775, KJGNCK_07695, KJGNCK_16425, KJGNCK_20825, KJGNCK_05930, KJGNCK_23525, KJGNCK_25740, KJGNCK_23535, KJGNCK_25745

Subsystem: Fatty acid biosynthesis